One subsystem of all_models_refined (auz107/DS_Lab), a genome-scale metabolic model of Methanosarcina barkeri: 51 reactions and 67 genes.

reaction | equation | compartment | EC | gene rule | PMID
_2-phosphoglycerate kinase | D-Glycerate 2-phosphate + ATP => 2,3-Disphospho-D-glycerate + ADP + H+ | cytosol | 2.7.2.- | - | -
cyclic 2,3-diphosphoglycerate synthase | 2,3-Disphospho-D-glycerate + ATP + H+ => ADP + Cyclic 2,3-bisphospho-D-glycerate + Phosphate | cytosol | 4.6.1.- | - | -
cyclic 2,3-diphosphoglycerate hydrolase | Cyclic 2,3-bisphospho-D-glycerate + H2O => 2,3-Disphospho-D-glycerate + 2 H+ | cytosol | - | - | -
Diphosphoglycerate phosphatase | 2,3-Disphospho-D-glycerate + H2O => 3-Phospho-D-glycerate + Phosphate | cytosol | - | - | -
Trans-aconitate methyltransferase | trans-Aconitate + S-Adenosyl-L-methionine => E-3-carboxy-2-pentenedioate 6-methyl ester + S-Adenosyl-L-homocysteine | cytosol | 2.1.1.144 | Mbar_A3635 | -
acylphosphatase (2) | Acetyl phosphate + H2O => Acetate + H+ + Phosphate | cytosol | 3.6.1.7 | Mbar_A3282 | -
alcohol dehydrogenase (2-propanol) (NADP) | 2-Propanol + NADP+ <=> Acetone + H+ + NADPH | cytosol | 1.1.1.80 | (Mbar_A0784) or (Mbar_A0771 or Mbar_A2344) | -
alcohol dehydrogenase (ethanol, NADP) | Ethanol + NADP+ <=> Acetaldehyde + H+ + NADPH | cytosol | 1.1.1.1, 1.1.1.184, 1.1.1.2 | (Mbar_A0784) or (Mbar_A0771 or Mbar_A2344) | -
aldehyde dehydrogenase (acetaldehyde, NAD) | Acetaldehyde + H2O + NAD+ => Acetate + 2 H+ + NADH | cytosol | 1.2.1.3, 1.2.1.5 | Mbar_A2387 | -
aldehyde dehydrogenase (formaldehyde, NAD) | Formaldehyde + H2O + NAD+ => Formate + 2 H+ + NADH | cytosol | 1.2.1.46 | Mbar_A0775 and Mbar_A0774 | -
formate dehydrogenase | Formate + NAD+ => CO2 + NADH | cytosol | 1.2.1.2 | (Mbar_A1562) and (Mbar_A1561) | -
D-Fructose 1-phosphate D-glyceraldehyde-3-phosphate-lyase | D-Fructose 1-phosphate <=> Dihydroxyacetone phosphate + D-Glyceraldehyde | cytosol | 4.1.2.13 | Mbar_A2224 or Mbar_A0753 or Mbar_A0176 | -
L-fuculose 1-phosphate aldolase | L-Fuculose 1-phosphate <=> Dihydroxyacetone phosphate + L-Lactaldehyde | cytosol | 4.1.2.17 | Mbar_A1249 | -
galactose-1-phosphate uridylyltransferase | alpha-D-Galactose 1-phosphate + H+ + UTP <=> Diphosphate + UDPgalactose | cytosol | 2.7.7.10, 2.7.7.64 | Mbar_A0295 | -
UDPglucose 4-epimerase | UDPglucose <=> UDPgalactose | cytosol | 5.1.3.2 | Mbar_A0021 or Mbar_A1144 or Mbar_A1122 | -
hexokinase (D-fructose:ATP) | ATP + D-Fructose => ADP + D-Fructose 6-phosphate + H+ | cytosol | 2.7.1.1, 2.7.1.4 | Mbar_A2838 | -
mannose-6-phosphate isomerase | D-Mannose 6-phosphate <=> D-Fructose 6-phosphate | cytosol | 5.3.1.8 | Mbar_A3140 | -
transaldolase | Glyceraldehyde 3-phosphate + Sedoheptulose 7-phosphate <=> D-Erythrose 4-phosphate + D-Fructose 6-phosphate | cytosol | 2.2.1.2 | - | -
transketolase | D-Erythrose 4-phosphate + D-Xylulose 5-phosphate <=> D-Fructose 6-phosphate + Glyceraldehyde 3-phosphate | cytosol | 2.2.1.1 | - | -
transketolase | alpha-D-Ribose 5-phosphate + D-Xylulose 5-phosphate <=> Glyceraldehyde 3-phosphate + Sedoheptulose 7-phosphate | cytosol | 2.2.1.1 | - | -
homospermidine synthase | 2 Putrescine => sym-Homospermidine + Ammonium | cytosol | 2.5.1.44 | Mbar_A2685 | -
mannose-1-phosphate guanylyltransferase (GDP) reversible | GDP + H+ + D-Mannose 1-phosphate <=> GDP-D-mannose + Phosphate | cytosol | - | Mbar_A0229 or Mbar_A1937 | -
GDP-D-mannose dehydratase | GDP-D-mannose => GDP-4-dehydro-6-deoxy-D-mannose + H2O | cytosol | 4.2.1.47 | Mbar_A0034 | -
GDP-4-dehydro-6-deoxy-D-mannose epimerase | GDP-4-dehydro-6-deoxy-D-mannose => GDP-4-oxo-L-fucose | cytosol | 5 | Mbar_A0037 or Mbar_A0035 | -
GDP-4-oxo-L-fucose reductase | GDP-4-oxo-L-fucose + H+ + NADPH => GDP-L-fucose + NADP+ | cytosol | 1.1.1.271 | Mbar_A0037 or Mbar_A0035 | -
malic enzyme | L-Malate + NAD+ <=> CO2 + NADH + Pyruvate | cytosol | 1.1.1.38, 1.1.1.39 | Mbar_A3045 | -
pyruvate synthase | CoA + 2 ferredoxin (oxidized) 2[4Fe-4S] + Pyruvate <=> Acetyl-CoA + CO2 + 2 ferredoxin (reduced) 2[4Fe-4S] + H+ | cytosol | - | (Mbar_A1000) and (Mbar_A1001) and (Mbar_A3180 or Mbar_A0999) and (Mbar_A1002) | -
pyruvate synthase | 2-Oxobutanoate + CoA + 2 ferredoxin (oxidized) 2[4Fe-4S] <=> CO2 + 2 ferredoxin (reduced) 2[4Fe-4S] + H+ + Propanoyl-CoA | cytosol | - | (Mbar_A1000) and (Mbar_A1001) and (Mbar_A3180 or Mbar_A0999) and (Mbar_A1002) or (Mbar_A2175) and (Mbar_A2174) and (Mbar_A2173) | -
_2-oxoisovalerate ferredoxin reductase | 3-Methyl-2-oxobutanoate + CoA + 2 ferredoxin (oxidized) 2[4Fe-4S] <=> CO2 + 2 ferredoxin (reduced) 2[4Fe-4S] + H+ + Isobutyryl-CoA | cytosol | - | (Mbar_A2175) and (Mbar_A2174) and (Mbar_A2173) | -
acetate-CoA ligase (ADP-forming) | ATP + CoA + Propionate (n-C3:0) <=> ADP + Phosphate + Propanoyl-CoA | cytosol | - | Mbar_A3662 | -
Pyruvate,phosphate dikinase. | ATP + Phosphate + Pyruvate => AMP + H+ + Phosphoenolpyruvate + Diphosphate | cytosol | 2.7.9.1 | Mbar_A1396 | -
UDP-N-acetylglucosamine 1-carboxyvinyltransferase | Phosphoenolpyruvate + UDP-N-acetyl-D-glucosamine => Phosphate + UDP-N-acetyl-3-O-(1-carboxyvinyl)-D-glucosamine | cytosol | 2.5.1.7 | Mbar_A0022 | -
UDP-N-acetylenolpyruvoylglucosamine reductase | H+ + NADPH + UDP-N-acetyl-3-O-(1-carboxyvinyl)-D-glucosamine => NADP+ + UDP-N-acetylmuramate | cytosol | 1.3.1.98 | Mbar_A0023 | -
Phosphoglycolate phosphatase | 2-Phosphoglycolate + H2O => Glycolate + Phosphate | cytosol | 3.1.3.18 | Mbar_A2726 or Mbar_A2894 | -
phosphomannomutase | D-Mannose 1-phosphate <=> D-Mannose 6-phosphate | cytosol | 5.4.2.8 | Mbar_A2225 or Mbar_A0721 | -
inorganic diphosphatase | H2O + Diphosphate => H+ + 2 Phosphate | cytosol | 3.6.1.1 | Mbar_A1481 or Mbar_A3712 | -
Propionate kinase | ADP + Propanoyl phosphate <=> ATP + Propionate (n-C3:0) | cytosol | 2.7.2.15 | Mbar_A1820 | -
acetyl-CoA synthase (propionate) | ATP + CoA + Propionate (n-C3:0) => AMP + Propanoyl-CoA + Diphosphate | cytosol | 6.2.1.17 | Mbar_A2172 | -
ribokinase | ATP + D-Ribose => ADP + H+ + alpha-D-Ribose 5-phosphate | cytosol | 2.7.1.15 | Mbar_A2903 | -
ribulose-bisphosphate carboxylase | CO2 + H2O + D-Ribulose 1,5-bisphosphate => 2 3-Phospho-D-glycerate + 2 H+ | cytosol | 4.1.1.39 | Mbar_A0902 | -
ribulose 5-phosphate 3-epimerase | D-Ribulose 5-phosphate <=> D-Xylulose 5-phosphate | cytosol | 5.1.3.1 | - | -
glucose 6-phosphate dehydrogenase (F420-Dependent) | coenzyme ferredoxin 420-2 (oxidized) + D-Glucose 6-phosphate => 6-phospho-D-glucono-1,5-lactone + coenzyme ferredoxin 420-2 (reduced) | cytosol | - | Mbar_A0420 | -
UTP-glucose-1-phosphate uridylyltransferase (irreversible) | D-Glucose 1-phosphate + H+ + UTP => Diphosphate + UDPglucose | cytosol | 2.7.7.64, 2.7.7.9 | Mbar_A1121 or Mbar_A2905 | -
glycogen synthase (UDPGlc) | UDPglucose => Glycogen + H+ + UDP | cytosol | - | Mbar_A0296 | -
glucan 1,4-alpha-glucosidase | Glycogen + H2O => D-Glucose | cytosol | - | (Mbar_A2517) or (Mbar_A0540 or Mbar_A1916) | -
glycogen phosphorylase | Glycogen + Phosphate => D-Glucose 1-phosphate | cytosol | - | (Mbar_A1369 or Mbar_A3653) or (Mbar_A3640) or (Mbar_A2997) | -
phosphoglucomutase | D-Glucose 1-phosphate <=> D-Glucose 6-phosphate | cytosol | 5.4.2.2, 5.4.2.5, 5.4.2.8 | Mbar_A0192 or Mbar_A0742 | -
myo-Inositol-1-phosphate synthase | D-Glucose 6-phosphate => 1D-myo-Inositol 1-phosphate | cytosol | 5.5.1.4 | Mbar_A1040 | -
myo-inositol 1-phosphatase | H2O + 1D-myo-Inositol 1-phosphate => myo-Inositol + Phosphate | cytosol | 3.1.3.25 | Mbar_A2190 | -
inositol 2-dehydrogenase | myo-Inositol + NAD+ => 2-Inosose + H+ + NADH | cytosol | 1.1.1.18 | Mbar_A1138 | -
UDPglucose 6-dehydrogenase | H2O + 2 NAD+ + UDPglucose <=> 3 H+ + 2 NADH + UDP-D-glucuronate | cytosol | - | Mbar_A1120 or Mbar_A1119 | -

Subsystem: Central Metabolism